One subsystem of Path2Models BMID000000141030, a genome-scale metabolic model of Mycoplasma gallisepticum (strain R(low / passage 15 / clone 2)): 2 reactions and 2 genes.
The model assigns no subsystems; reactions are grouped by the KEGG pathway of their KEGG reaction, so a group may be only a fragment of its pathway. Arrows are two-way because the pipeline did not curate directions.

- CoA + acetyl phosphate(2-) ⇌ acetyl-CoA(4-) + phosphate in the intracellular. acetyl-CoA:phosphate acetyltransferase (EC 2.3.1.8), encoded by MGA_0432.
- acetyl phosphate(2-) + ADP ⇌ acetate + ATP in the intracellular. ATP:acetate phosphotransferase (EC 2.7.2.1, 2.7.2.15), encoded by MGA_0169.

Subsystem: Taurine and hypotaurine metabolism